Model Exported from COBRA Toolbox (emilpaulitz/PCM): MetaCyc:5-deoxystrigol biosynthesis
Organism: an organism or community that the file does not name
3 reactions and 3 genes.

reaction | equation | compartment | EC | gene rule | PMID
beta-carotene 9-cis-all-trans isomerase | beta-Carotene ⇌ 9-cis-beta-Carotene | chloroplast | 5.2.1.14 | At1g03055 | -
9-cis-beta-carotene:O2 oxidoreductase (9',10'-cleaving) | O2, oxygen + 9-cis-beta-Carotene ⇌ 9-cis-10'-Apo-beta-carotenal + beta-Ionone | chloroplast | 1.13.11.68 | At2g44990 | -
9-cis-10'-apo-beta-carotenal:O2 oxidoreductase (14,15-cleaving, carlactone-forming) | 2 O2, oxygen + 9-cis-10'-Apo-beta-carotenal ⇌ Carlactone + (2E,4E,6E)-7-Hydroxy-4-methylhepta-2,4,6-trienal | chloroplast | 1.13.11.69 | At4g32810 | -

Genes: At1g03055, At2g44990, At4g32810